Streptomycin biosynthesis in Lactobacillus delbrueckii subsp. lactis
Subsystem of Lactobacillus delbrueckii subsp. lactis strain CNRZ333 (Tjmoutinho/Lactobacillus), a genome-scale metabolic model of Lactobacillus delbrueckii subsp. lactis. It holds 6 reactions and 7 genes.
The model file names no subsystems; reactions are grouped by the subsystem or pathway that their identifiers have in BiGG, VMH, KEGG or MetaCyc, so a group may be only a fragment of its pathway.

1. dTTP:alpha-D-glucose-1-phosphate thymidylyltransferase (rxn01675_c), EC 2.7.7.24
   Glucose-1-phosphate + TTP <=> PPi + dTDPglucose  (cytosol)
   Genes: 29397_._9_._peg_._1012

2. dTDPglucose 4,6-hydro-lyase (rxn01997_c), EC 4.2.1.46
   dTDPglucose => H2O + dTDP-4-oxo-6-deoxy-D-glucose  (cytosol)
   Genes: 29397_._9_._peg_._1011

3. dTDP-4-dehydro-6-deoxy-D-glucose 3,5-epimerase (rxn02000_c), EC 5.1.3.13
   dTDP-4-oxo-6-deoxy-D-glucose <=> dTDP-4-oxo-L-rhamnose  (cytosol)
   Genes: 29397_._9_._peg_._1013

4. dTDP-6-deoxy-L-mannose:NADP+ 4-oxidoreductase (rxn02003_c), EC 1.1.1.133
   NADP + dTDP-rhamnose <=> NADPH + H+ + dTDP-4-oxo-L-rhamnose  (cytosol)
   Genes: 29397_._9_._peg_._1014 or 29397_._9_._peg_._1014

5. ATP:streptomycin 6-phosphotransferase (rxn01593_c), EC 2.7.1.72
   ATP + Streptomycin <=> ADP + Streptomycin 6-phosphate  (cytosol)
   Genes: 29397_._9_._peg_._1533 or 29397_._9_._peg_._1534

6. ATP:D-glucose 6-phosphotransferase (rxn00216_c), EC 2.7.1.1, 2.7.1.2
   ATP + D-Glucose <=> ADP + H+ + D-glucose-6-phosphate  (cytosol)
   Genes: 29397_._9_._peg_._78